One subsystem of Gut microbiome atlas model msp_0059, a genome-scale metabolic model of Barnesiella intestinihominis (metagenomic species pangenome msp_0059): 12 reactions.
The model file names no subsystems; reactions are grouped by the subsystem or pathway that their identifiers have in BiGG, VMH, KEGG or MetaCyc, so a group may be only a fragment of its pathway.

1. GTP 7,8-8,9-dihydrolase, EC 3.5.4.16
   H2O + GTP → Formamidopyrimidine nucleoside triphosphate  (cytosol)

2. Formamidopyrimidine nucleoside triphosphate 7,8-8,9-dihydrolase, EC 3.5.4.16
   H2O + Formamidopyrimidine nucleoside triphosphate ⇌ Formate + H+ + 2,5-Diaminopyrimidine nucleoside triphosphate  (cytosol)

3. GTP 7,8-8,9-dihydrolase, EC 3.5.4.16, 6.-.-.-
   2,5-Diaminopyrimidine nucleoside triphosphate ⇌ 2,5-Diamino-6-(5'-triphosphoryl-3',4'-trihydroxy-2'-oxopentyl)- amino-4-oxopyrimidine  (cytosol)

4. 2-Amino-4-hydroxy-6-(erythro-1,2,3-trihydroxypropyl), EC 3.5.4.16
   2,5-Diamino-6-(5'-triphosphoryl-3',4'-trihydroxy-2'-oxopentyl)- amino-4-oxopyrimidine → H2O + 7,8-Dihydroneopterin 3'-triphosphate  (cytosol)

5. 2-Amino-4-hydroxy-6-(erythro-1,2,3-trihydroxypropyl), EC 4.2.3.12
   7,8-Dihydroneopterin 3'-triphosphate ⇌ H+ + Triphosphate + 6-Pyruvoyltetrahydropterin  (cytosol)

6. 2-Amino-4-hydroxy-6-(erythro-1,2,3-trihydroxypropyl), EC 3.1.3.1
   3 H2O + 7,8-Dihydroneopterin 3'-triphosphate → 3 Phosphate + 3 H+ + Dihydroneopterin  (cytosol)

7. 2-Amino-4-hydroxy-6-(D-erythro-1,2,3-trihydroxypropyl)-7,8-, EC 4.1.2.25
   Dihydroneopterin ⇌ Glycolaldehyde + 6-hydroxymethyl dihydropterin  (cytosol)

8. 2-Amino-4-hydroxy-6-hydroxymethyl-7,8-dihydropteridine:4-, EC 2.5.1.15
   ABEE + 6-hydroxymethyl dihydropterin → H2O + Dihydropteroate  (cytosol)

9. 7,8-dihydropteroate:L-glutamate ligase (ADP-forming), EC 6.3.2.12, 6.3.2.17
   ATP + L-Glutamate + Dihydropteroate → ADP + Phosphate + H+ + Dihydrofolate  (cytosol)

10. ATP:2-amino-4-hydroxy-6-hydroxymethyl-7,8-dihydropteridine, EC 2.7.6.3
   ATP + 6-hydroxymethyl dihydropterin → AMP + 2-Amino-4-hydroxy-6-hydroxymethyl-7-8-dihydropteridinediphosphate  (cytosol)

11. 2-Amino-4-hydroxy-6-hydroxymethyl-7,8-dihydropteridine-, EC 2.5.1.15
   ABEE + 2-Amino-4-hydroxy-6-hydroxymethyl-7-8-dihydropteridinediphosphate → PPi + Dihydropteroate  (cytosol)

12. Tetrahydrofolate:L-glutamate gamma-ligase (ADP-forming), EC 6.3.2.17
   ATP + L-Glutamate + Tetrahydrofolate → ADP + Phosphate + H+ + THF-L-glutamate  (cytosol)

Subsystem: Folate biosynthesis